Fatty acid metabolism - Ruegeria sp. TM1040
KEGG pathway sit01212
Organism: Ruegeria sp. TM1040 (Prokaryotes > Bacteria > Alphaproteobacteria > Ruegeria)
Derived from the reference map by orthology, which does not show that the pathway is active here.
Class: Pathway map

[Fatty acid biosynthesis, elongation (module M00083, complete in this genome)]
1) Acetyl-[acyl-carrier protein] + Malonyl-[acyl-carrier protein] => Acetoacetyl-[acp]. Acetyl-[acyl-carrier protein] + Malonyl-[acyl-carrier protein] <=> Acetoacetyl-[acp] + CO2 + Acyl-carrier protein (R04355, EC 2.3.1.179, 2.3.1.41). Catalysed by 3-oxoacyl-[acyl-carrier-protein] synthase I: TM1040_0181; 3-oxoacyl-[acyl-carrier-protein] synthase II: TM1040_1054.
2) Acetoacetyl-[acp] => (3R)-3-Hydroxybutanoyl-[acyl-carrier protein]. (3R)-3-Hydroxybutanoyl-[acyl-carrier protein] + NADP+ <=> Acetoacetyl-[acp] + NADPH + H+ (R04533, EC 1.1.1.100). Catalysed by 3-oxoacyl-[acyl-carrier protein] reductase: TM1040_1004, TM1040_1051, TM1040_1803.
3) (3R)-3-Hydroxybutanoyl-[acyl-carrier protein] => But-2-enoyl-[acyl-carrier protein]. (3R)-3-Hydroxybutanoyl-[acyl-carrier protein] <=> But-2-enoyl-[acyl-carrier protein] + H2O (R04428, EC 4.2.1.59). Catalysed by 3-hydroxyacyl-[acyl-carrier protein] dehydratase / trans-2-decenoyl-[acyl-carrier protein] isomerase: TM1040_0182; 3-hydroxyacyl-[acyl-carrier-protein] dehydratase: TM1040_1405.
4) But-2-enoyl-[acyl-carrier protein] => Butyryl-[acp]. Butyryl-[acp] + NAD+ <=> But-2-enoyl-[acyl-carrier protein] + NADH + H+ (R04429, EC 1.3.1.9). Catalysed by enoyl-[acyl-carrier protein] reductase I: TM1040_0180, TM1040_1147. Alternatively: Butyryl-[acp] + NADP+ <=> But-2-enoyl-[acyl-carrier protein] + NADPH + H+ (R04430, EC 1.3.1.10). Catalysed by enoyl-[acyl-carrier protein] reductase I: TM1040_0180, TM1040_1147.
5) Butyryl-[acp] + Malonyl-[acyl-carrier protein] => 3-Oxohexanoyl-[acp]. Butyryl-[acp] + Malonyl-[acyl-carrier protein] <=> 3-Oxohexanoyl-[acp] + CO2 + Acyl-carrier protein (R04952, EC 2.3.1.179, 2.3.1.41). Catalysed by 3-oxoacyl-[acyl-carrier-protein] synthase I: TM1040_0181; 3-oxoacyl-[acyl-carrier-protein] synthase II: TM1040_1054.
6) 3-Oxohexanoyl-[acp] => (3R)-3-Hydroxyhexanoyl-[acyl-carrier protein]. (3R)-3-Hydroxyhexanoyl-[acyl-carrier protein] + NADP+ <=> 3-Oxohexanoyl-[acp] + NADPH + H+ (R04953, EC 1.1.1.100). Catalysed by 3-oxoacyl-[acyl-carrier protein] reductase: TM1040_1004, TM1040_1051, TM1040_1803.
7) (3R)-3-Hydroxyhexanoyl-[acyl-carrier protein] => trans-Hex-2-enoyl-[acp]. (3R)-3-Hydroxyhexanoyl-[acyl-carrier protein] <=> trans-Hex-2-enoyl-[acp] + H2O (R04954, EC 4.2.1.59). Catalysed by 3-hydroxyacyl-[acyl-carrier protein] dehydratase / trans-2-decenoyl-[acyl-carrier protein] isomerase: TM1040_0182; 3-hydroxyacyl-[acyl-carrier-protein] dehydratase: TM1040_1405.
8) trans-Hex-2-enoyl-[acp] => Hexanoyl-[acp]. Hexanoyl-[acp] + NAD+ <=> trans-Hex-2-enoyl-[acp] + NADH + H+ (R04955, EC 1.3.1.9). Catalysed by enoyl-[acyl-carrier protein] reductase I: TM1040_0180, TM1040_1147. Alternatively: Hexanoyl-[acp] + NADP+ <=> trans-Hex-2-enoyl-[acp] + NADPH + H+ (R04956, EC 1.3.1.10). Catalysed by enoyl-[acyl-carrier protein] reductase I: TM1040_0180, TM1040_1147.
9) Hexanoyl-[acp] + Malonyl-[acyl-carrier protein] => 3-Oxooctanoyl-[acp]. Hexanoyl-[acp] + Malonyl-[acyl-carrier protein] <=> 3-Oxooctanoyl-[acp] + CO2 + Acyl-carrier protein (R04957, EC 2.3.1.179, 2.3.1.41). Catalysed by 3-oxoacyl-[acyl-carrier-protein] synthase I: TM1040_0181; 3-oxoacyl-[acyl-carrier-protein] synthase II: TM1040_1054.
10) 3-Oxooctanoyl-[acp] => (3R)-3-Hydroxyoctanoyl-[acyl-carrier protein]. (3R)-3-Hydroxyoctanoyl-[acyl-carrier protein] + NADP+ <=> 3-Oxooctanoyl-[acp] + NADPH + H+ (R04536, EC 1.1.1.100). Catalysed by 3-oxoacyl-[acyl-carrier protein] reductase: TM1040_1004, TM1040_1051, TM1040_1803.
11) (3R)-3-Hydroxyoctanoyl-[acyl-carrier protein] => trans-Oct-2-enoyl-[acp]. (3R)-3-Hydroxyoctanoyl-[acyl-carrier protein] <=> trans-Oct-2-enoyl-[acp] + H2O (R04537, EC 4.2.1.59). Catalysed by 3-hydroxyacyl-[acyl-carrier protein] dehydratase / trans-2-decenoyl-[acyl-carrier protein] isomerase: TM1040_0182; 3-hydroxyacyl-[acyl-carrier-protein] dehydratase: TM1040_1405.
12) trans-Oct-2-enoyl-[acp] => Octanoyl-[acp]. Octanoyl-[acp] + NAD+ <=> trans-Oct-2-enoyl-[acp] + NADH + H+ (R04958, EC 1.3.1.9). Catalysed by enoyl-[acyl-carrier protein] reductase I: TM1040_0180, TM1040_1147. Alternatively: Octanoyl-[acp] + NADP+ <=> trans-Oct-2-enoyl-[acp] + NADPH + H+ (R04959, EC 1.3.1.10). Catalysed by enoyl-[acyl-carrier protein] reductase I: TM1040_0180, TM1040_1147.
13) Octanoyl-[acp] + Malonyl-[acyl-carrier protein] => 3-Oxodecanoyl-[acp]. Octanoyl-[acp] + Malonyl-[acyl-carrier protein] <=> 3-Oxodecanoyl-[acp] + CO2 + Acyl-carrier protein (R04960, EC 2.3.1.179, 2.3.1.41). Catalysed by 3-oxoacyl-[acyl-carrier-protein] synthase I: TM1040_0181; 3-oxoacyl-[acyl-carrier-protein] synthase II: TM1040_1054.
14) 3-Oxodecanoyl-[acp] => (3R)-3-Hydroxydecanoyl-[acyl-carrier protein]. (3R)-3-Hydroxydecanoyl-[acyl-carrier protein] + NADP+ <=> 3-Oxodecanoyl-[acp] + NADPH (R04534, EC 1.1.1.100). Catalysed by 3-oxoacyl-[acyl-carrier protein] reductase: TM1040_1004, TM1040_1051, TM1040_1803.
15) (3R)-3-Hydroxydecanoyl-[acyl-carrier protein] => trans-Dec-2-enoyl-[acp]. (3R)-3-Hydroxydecanoyl-[acyl-carrier protein] <=> trans-Dec-2-enoyl-[acp] + H2O (R04535, EC 4.2.1.59). Catalysed by 3-hydroxyacyl-[acyl-carrier protein] dehydratase / trans-2-decenoyl-[acyl-carrier protein] isomerase: TM1040_0182; 3-hydroxyacyl-[acyl-carrier-protein] dehydratase: TM1040_1405.
16) trans-Dec-2-enoyl-[acp] => Decanoyl-[acp]. Decanoyl-[acp] + NAD+ <=> trans-Dec-2-enoyl-[acp] + NADH + H+ (R04961, EC 1.3.1.9). Catalysed by enoyl-[acyl-carrier protein] reductase I: TM1040_0180, TM1040_1147. Alternatively: Decanoyl-[acp] + NADP+ <=> trans-Dec-2-enoyl-[acp] + NADPH + H+ (R04962, EC 1.3.1.10). Catalysed by enoyl-[acyl-carrier protein] reductase I: TM1040_0180, TM1040_1147.
17) Decanoyl-[acp] + Malonyl-[acyl-carrier protein] => 3-Oxododecanoyl-[acp]. Decanoyl-[acp] + Malonyl-[acyl-carrier protein] <=> 3-Oxododecanoyl-[acp] + CO2 + Acyl-carrier protein (R04963, EC 2.3.1.179, 2.3.1.41). Catalysed by 3-oxoacyl-[acyl-carrier-protein] synthase I: TM1040_0181; 3-oxoacyl-[acyl-carrier-protein] synthase II: TM1040_1054.
18) 3-Oxododecanoyl-[acp] => (3R)-3-Hydroxydodecanoyl-[acyl-carrier protein]. (3R)-3-Hydroxydodecanoyl-[acyl-carrier protein] + NADP+ <=> 3-Oxododecanoyl-[acp] + NADPH + H+ (R04964, EC 1.1.1.100). Catalysed by 3-oxoacyl-[acyl-carrier protein] reductase: TM1040_1004, TM1040_1051, TM1040_1803.
19) (3R)-3-Hydroxydodecanoyl-[acyl-carrier protein] => trans-Dodec-2-enoyl-[acp]. (3R)-3-Hydroxydodecanoyl-[acyl-carrier protein] <=> trans-Dodec-2-enoyl-[acp] + H2O (R04965, EC 4.2.1.59). Catalysed by 3-hydroxyacyl-[acyl-carrier protein] dehydratase / trans-2-decenoyl-[acyl-carrier protein] isomerase: TM1040_0182; 3-hydroxyacyl-[acyl-carrier-protein] dehydratase: TM1040_1405.
20) trans-Dodec-2-enoyl-[acp] => Dodecanoyl-[acyl-carrier protein]. Dodecanoyl-[acyl-carrier protein] + NAD+ <=> trans-Dodec-2-enoyl-[acp] + NADH + H+ (R04724, EC 1.3.1.9). Catalysed by enoyl-[acyl-carrier protein] reductase I: TM1040_0180, TM1040_1147. Alternatively: Dodecanoyl-[acyl-carrier protein] + NADP+ <=> trans-Dodec-2-enoyl-[acp] + NADPH + H+ (R04725, EC 1.3.1.10). Catalysed by enoyl-[acyl-carrier protein] reductase I: TM1040_0180, TM1040_1147.
21) Dodecanoyl-[acyl-carrier protein] + Malonyl-[acyl-carrier protein] => 3-Oxotetradecanoyl-[acp]. Dodecanoyl-[acyl-carrier protein] + Malonyl-[acyl-carrier protein] <=> 3-Oxotetradecanoyl-[acp] + CO2 + Acyl-carrier protein (R04726, EC 2.3.1.179, 2.3.1.41). Catalysed by 3-oxoacyl-[acyl-carrier-protein] synthase I: TM1040_0181; 3-oxoacyl-[acyl-carrier-protein] synthase II: TM1040_1054.
22) 3-Oxotetradecanoyl-[acp] => (3R)-3-Hydroxytetradecanoyl-[acyl-carrier protein]. (3R)-3-Hydroxytetradecanoyl-[acyl-carrier protein] + NADP+ <=> 3-Oxotetradecanoyl-[acp] + NADPH + H+ (R04566, EC 1.1.1.100). Catalysed by 3-oxoacyl-[acyl-carrier protein] reductase: TM1040_1004, TM1040_1051, TM1040_1803.
23) (3R)-3-Hydroxytetradecanoyl-[acyl-carrier protein] => trans-Tetradec-2-enoyl-[acp]. (3R)-3-Hydroxytetradecanoyl-[acyl-carrier protein] <=> trans-Tetradec-2-enoyl-[acp] + H2O (R04568, EC 4.2.1.59). Catalysed by 3-hydroxyacyl-[acyl-carrier protein] dehydratase / trans-2-decenoyl-[acyl-carrier protein] isomerase: TM1040_0182; 3-hydroxyacyl-[acyl-carrier-protein] dehydratase: TM1040_1405.
24) trans-Tetradec-2-enoyl-[acp] => Tetradecanoyl-[acp]. Tetradecanoyl-[acp] + NAD+ <=> trans-Tetradec-2-enoyl-[acp] + NADH + H+ (R04966, EC 1.3.1.9). Catalysed by enoyl-[acyl-carrier protein] reductase I: TM1040_0180, TM1040_1147. Alternatively: Tetradecanoyl-[acp] + NADP+ <=> trans-Tetradec-2-enoyl-[acp] + NADPH + H+ (R04967, EC 1.3.1.10). Catalysed by enoyl-[acyl-carrier protein] reductase I: TM1040_0180, TM1040_1147.
25) Tetradecanoyl-[acp] + Malonyl-[acyl-carrier protein] => 3-Oxohexadecanoyl-[acp]. Tetradecanoyl-[acp] + Malonyl-[acyl-carrier protein] <=> 3-Oxohexadecanoyl-[acp] + CO2 + Acyl-carrier protein (R04968, EC 2.3.1.179, 2.3.1.41). Catalysed by 3-oxoacyl-[acyl-carrier-protein] synthase I: TM1040_0181; 3-oxoacyl-[acyl-carrier-protein] synthase II: TM1040_1054.
26) 3-Oxohexadecanoyl-[acp] => (3R)-3-Hydroxypalmitoyl-[acyl-carrier protein]. (3R)-3-Hydroxypalmitoyl-[acyl-carrier protein] + NADP+ <=> 3-Oxohexadecanoyl-[acp] + NADPH + H+ (R04543, EC 1.1.1.100). Catalysed by 3-oxoacyl-[acyl-carrier protein] reductase: TM1040_1004, TM1040_1051, TM1040_1803.
27) (3R)-3-Hydroxypalmitoyl-[acyl-carrier protein] => trans-Hexadec-2-enoyl-[acp]. (3R)-3-Hydroxypalmitoyl-[acyl-carrier protein] <=> trans-Hexadec-2-enoyl-[acp] + H2O (R04544, EC 4.2.1.59). Catalysed by 3-hydroxyacyl-[acyl-carrier protein] dehydratase / trans-2-decenoyl-[acyl-carrier protein] isomerase: TM1040_0182; 3-hydroxyacyl-[acyl-carrier-protein] dehydratase: TM1040_1405.
28) trans-Hexadec-2-enoyl-[acp] => Hexadecanoyl-[acp]. Hexadecanoyl-[acp] + NAD+ <=> trans-Hexadec-2-enoyl-[acp] + NADH + H+ (R04969, EC 1.3.1.9). Catalysed by enoyl-[acyl-carrier protein] reductase I: TM1040_0180, TM1040_1147. Alternatively: Hexadecanoyl-[acp] + NADP+ <=> trans-Hexadec-2-enoyl-[acp] + NADPH + H+ (R04970, EC 1.3.1.10). Catalysed by enoyl-[acyl-carrier protein] reductase I: TM1040_0180, TM1040_1147.

[beta-Oxidation (module M00087, complete in this genome)]
1) Palmitoyl-CoA => trans-Hexadec-2-enoyl-CoA. Palmitoyl-CoA + FAD <=> trans-Hexadec-2-enoyl-CoA + FADH2 (R01279, EC 1.3.8.7, 1.3.8.8). Catalysed by acyl-CoA dehydrogenase: TM1040_2796; long-chain-acyl-CoA dehydrogenase: TM1040_1559.
2) trans-Hexadec-2-enoyl-CoA <=> (S)-3-Hydroxyhexadecanoyl-CoA. (S)-3-Hydroxyhexadecanoyl-CoA <=> trans-Hexadec-2-enoyl-CoA + H2O (R04738, EC 4.2.1.17). Catalysed by 3-hydroxyacyl-CoA dehydrogenase / enoyl-CoA hydratase / 3-hydroxybutyryl-CoA epimerase: TM1040_1562.
3) (S)-3-Hydroxyhexadecanoyl-CoA <=> 3-Oxopalmitoyl-CoA. (S)-3-Hydroxyhexadecanoyl-CoA + NAD+ <=> 3-Oxopalmitoyl-CoA + NADH + H+ (R04737, EC 1.1.1.35). Catalysed by 3-hydroxyacyl-CoA dehydrogenase / enoyl-CoA hydratase / 3-hydroxybutyryl-CoA epimerase: TM1040_1562; 3-hydroxyacyl-CoA dehydrogenase: TM1040_0360.
4) 3-Oxopalmitoyl-CoA <=> Tetradecanoyl-CoA + Acetyl-CoA. Tetradecanoyl-CoA + Acetyl-CoA <=> CoA + 3-Oxopalmitoyl-CoA (R03991, EC 2.3.1.16). Catalysed by acetyl-CoA acyltransferase: TM1040_0361.
5) Tetradecanoyl-CoA => trans-Tetradec-2-enoyl-CoA. Tetradecanoyl-CoA + FAD <=> trans-Tetradec-2-enoyl-CoA + FADH2 (R03990, EC 1.3.8.7, 1.3.8.8). Catalysed by acyl-CoA dehydrogenase: TM1040_2796; long-chain-acyl-CoA dehydrogenase: TM1040_1559.
6) trans-Tetradec-2-enoyl-CoA <=> (S)-3-Hydroxytetradecanoyl-CoA. (S)-3-Hydroxytetradecanoyl-CoA <=> trans-Tetradec-2-enoyl-CoA + H2O (R04740, EC 4.2.1.17). Catalysed by 3-hydroxyacyl-CoA dehydrogenase / enoyl-CoA hydratase / 3-hydroxybutyryl-CoA epimerase: TM1040_1562.
7) (S)-3-Hydroxytetradecanoyl-CoA <=> 3-Oxotetradecanoyl-CoA. (S)-3-Hydroxytetradecanoyl-CoA + NAD+ <=> 3-Oxotetradecanoyl-CoA + NADH (R04739, EC 1.1.1.35). Catalysed by 3-hydroxyacyl-CoA dehydrogenase / enoyl-CoA hydratase / 3-hydroxybutyryl-CoA epimerase: TM1040_1562; 3-hydroxyacyl-CoA dehydrogenase: TM1040_0360.
8) 3-Oxotetradecanoyl-CoA <=> Lauroyl-CoA + Acetyl-CoA. Lauroyl-CoA + Acetyl-CoA <=> CoA + 3-Oxotetradecanoyl-CoA (R03858, EC 2.3.1.16). Catalysed by acetyl-CoA acyltransferase: TM1040_0361.
9) Lauroyl-CoA => 2-trans-Dodecenoyl-CoA. Lauroyl-CoA + FAD <=> 2-trans-Dodecenoyl-CoA + FADH2 (R03857, EC 1.3.8.7, 1.3.8.8). Catalysed by acyl-CoA dehydrogenase: TM1040_2796; long-chain-acyl-CoA dehydrogenase: TM1040_1559.
10) 2-trans-Dodecenoyl-CoA <=> (S)-3-Hydroxydodecanoyl-CoA. (S)-3-Hydroxydodecanoyl-CoA <=> 2-trans-Dodecenoyl-CoA + H2O (R04170, EC 4.2.1.17). Catalysed by 3-hydroxyacyl-CoA dehydrogenase / enoyl-CoA hydratase / 3-hydroxybutyryl-CoA epimerase: TM1040_1562.
11) (S)-3-Hydroxydodecanoyl-CoA <=> 3-Oxododecanoyl-CoA. (S)-3-Hydroxydodecanoyl-CoA + NAD+ <=> 3-Oxododecanoyl-CoA + NADH + H+ (R04741, EC 1.1.1.35). Catalysed by 3-hydroxyacyl-CoA dehydrogenase / enoyl-CoA hydratase / 3-hydroxybutyryl-CoA epimerase: TM1040_1562; 3-hydroxyacyl-CoA dehydrogenase: TM1040_0360.
12) 3-Oxododecanoyl-CoA <=> Decanoyl-CoA + Acetyl-CoA. Decanoyl-CoA + Acetyl-CoA <=> CoA + 3-Oxododecanoyl-CoA (R04742, EC 2.3.1.16). Catalysed by acetyl-CoA acyltransferase: TM1040_0361.
13) Decanoyl-CoA => trans-Dec-2-enoyl-CoA. Decanoyl-CoA + FAD <=> trans-Dec-2-enoyl-CoA + FADH2 (R04754, EC 1.3.8.7, 1.3.8.8). Catalysed by acyl-CoA dehydrogenase: TM1040_2796; long-chain-acyl-CoA dehydrogenase: TM1040_1559.
14) trans-Dec-2-enoyl-CoA <=> (S)-Hydroxydecanoyl-CoA. (S)-Hydroxydecanoyl-CoA <=> trans-Dec-2-enoyl-CoA + H2O (R04744, EC 4.2.1.17). Catalysed by 3-hydroxyacyl-CoA dehydrogenase / enoyl-CoA hydratase / 3-hydroxybutyryl-CoA epimerase: TM1040_1562.
15) (S)-Hydroxydecanoyl-CoA <=> 3-Oxodecanoyl-CoA. (S)-Hydroxydecanoyl-CoA + NAD+ <=> 3-Oxodecanoyl-CoA + NADH + H+ (R04743, EC 1.1.1.35). Catalysed by 3-hydroxyacyl-CoA dehydrogenase: TM1040_0360.
16) 3-Oxodecanoyl-CoA <=> Octanoyl-CoA + Acetyl-CoA. Octanoyl-CoA + Acetyl-CoA <=> CoA + 3-Oxodecanoyl-CoA (R03778, EC 2.3.1.16). Catalysed by acetyl-CoA acyltransferase: TM1040_0361.
17) Octanoyl-CoA => trans-Oct-2-enoyl-CoA. Octanoyl-CoA + FAD <=> trans-Oct-2-enoyl-CoA + FADH2 (R03777, EC 1.3.8.7, 1.3.8.8). Catalysed by acyl-CoA dehydrogenase: TM1040_2796; long-chain-acyl-CoA dehydrogenase: TM1040_1559.
18) trans-Oct-2-enoyl-CoA <=> (S)-3-Hydroxyoctanoyl-CoA. (S)-3-Hydroxyoctanoyl-CoA <=> trans-Oct-2-enoyl-CoA + H2O (R04746, EC 4.2.1.17). Catalysed by 3-hydroxyacyl-CoA dehydrogenase / enoyl-CoA hydratase / 3-hydroxybutyryl-CoA epimerase: TM1040_1562.
19) (S)-3-Hydroxyoctanoyl-CoA <=> 3-Oxooctanoyl-CoA. (S)-3-Hydroxyoctanoyl-CoA + NAD+ <=> 3-Oxooctanoyl-CoA + NADH + H+ (R04745, EC 1.1.1.35). Catalysed by 3-hydroxyacyl-CoA dehydrogenase / enoyl-CoA hydratase / 3-hydroxybutyryl-CoA epimerase: TM1040_1562; 3-hydroxyacyl-CoA dehydrogenase: TM1040_0360.
20) 3-Oxooctanoyl-CoA <=> Hexanoyl-CoA + Acetyl-CoA. Hexanoyl-CoA + Acetyl-CoA <=> CoA + 3-Oxooctanoyl-CoA (R04747, EC 2.3.1.16). Catalysed by acetyl-CoA acyltransferase: TM1040_0361.
21) Hexanoyl-CoA => trans-Hex-2-enoyl-CoA. Hexanoyl-CoA + FAD <=> trans-Hex-2-enoyl-CoA + FADH2 (R04751, EC 1.3.8.7, 1.3.8.8). Catalysed by acyl-CoA dehydrogenase: TM1040_2796; long-chain-acyl-CoA dehydrogenase: TM1040_1559.
22) trans-Hex-2-enoyl-CoA <=> (S)-Hydroxyhexanoyl-CoA. (S)-Hydroxyhexanoyl-CoA <=> trans-Hex-2-enoyl-CoA + H2O (R04749, EC 4.2.1.17). Catalysed by 3-hydroxyacyl-CoA dehydrogenase / enoyl-CoA hydratase / 3-hydroxybutyryl-CoA epimerase: TM1040_1562.
23) (S)-Hydroxyhexanoyl-CoA <=> 3-Oxohexanoyl-CoA. (S)-Hydroxyhexanoyl-CoA + NAD+ <=> 3-Oxohexanoyl-CoA + NADH + H+ (R04748, EC 1.1.1.35). Catalysed by 3-hydroxyacyl-CoA dehydrogenase / enoyl-CoA hydratase / 3-hydroxybutyryl-CoA epimerase: TM1040_1562; 3-hydroxyacyl-CoA dehydrogenase: TM1040_0360.
24) 3-Oxohexanoyl-CoA <=> Butanoyl-CoA + Acetyl-CoA. Acetyl-CoA + Butanoyl-CoA <=> CoA + 3-Oxohexanoyl-CoA (R01177, EC 2.3.1.16, 2.3.1.9). Catalysed by acetyl-CoA C-acetyltransferase: TM1040_0067, TM1040_0361, TM1040_1561, TM1040_2790, TM1040_3026, TM1040_3272, TM1040_3735.
25) Butanoyl-CoA <=> Crotonoyl-CoA. Butanoyl-CoA + FAD <=> FADH2 + Crotonoyl-CoA (R01175, EC 1.3.8.7). Catalysed by acyl-CoA dehydrogenase: TM1040_2796.
26) Crotonoyl-CoA <=> (S)-3-Hydroxybutanoyl-CoA. (S)-3-Hydroxybutanoyl-CoA <=> Crotonoyl-CoA + H2O (R03026, EC 4.2.1.17). Catalysed by 3-hydroxyacyl-CoA dehydrogenase / enoyl-CoA hydratase / 3-hydroxybutyryl-CoA epimerase: TM1040_1562.
27) (S)-3-Hydroxybutanoyl-CoA <=> Acetoacetyl-CoA. (S)-3-Hydroxybutanoyl-CoA + NAD+ <=> Acetoacetyl-CoA + NADH + H+ (R01975, EC 1.1.1.35). Catalysed by 3-hydroxyacyl-CoA dehydrogenase / enoyl-CoA hydratase / 3-hydroxybutyryl-CoA epimerase: TM1040_1562; 3-hydroxyacyl-CoA dehydrogenase: TM1040_0360.
28) Acetoacetyl-CoA <=> Acetyl-CoA. 2 Acetyl-CoA <=> CoA + Acetoacetyl-CoA (R00238, EC 2.3.1.16, 2.3.1.9). Catalysed by acetyl-CoA C-acetyltransferase: TM1040_0067, TM1040_0361, TM1040_1561, TM1040_2790, TM1040_3026, TM1040_3272, TM1040_3735.

[Fatty acid biosynthesis, initiation (module M00082, complete in this genome)]
1) Acetyl-CoA => Malonyl-CoA. ATP + Acetyl-CoA + HCO3- <=> ADP + Orthophosphate + Malonyl-CoA (R00742, EC 6.4.1.2). Catalysed by acetyl-CoA carboxylase, biotin carboxylase subunit: TM1040_1518, TM1040_3257; acetyl-CoA carboxylase carboxyl transferase subunit alpha: TM1040_3160; acetyl-CoA carboxylase carboxyl transferase subunit beta: TM1040_2676; acetyl-CoA carboxylase biotin carboxyl carrier protein: TM1040_1517, TM1040_3258.
2) Malonyl-CoA => Malonyl-[acyl-carrier protein]. Malonyl-CoA + Acyl-carrier protein <=> CoA + Malonyl-[acyl-carrier protein] (R01626, EC 2.3.1.39). Catalysed by [acyl-carrier-protein] S-malonyltransferase: TM1040_1050.
3) From the substrate of step 1: Acetyl-CoA => Acetyl-[acyl-carrier protein]. Reaction R01624. No gene is listed for this step.
4) Acetyl-[acyl-carrier protein] + Malonyl-[acyl-carrier protein] => Acetoacetyl-[acp]. Reaction R04355 (TM1040_0181, TM1040_1054), as in step 1 of module M00083.
Alternative to steps 3-4: Acetyl-CoA + Malonyl-[acyl-carrier protein] => Acetoacetyl-[acp]. Acetyl-CoA + Malonyl-[acyl-carrier protein] <=> Acetoacetyl-[acp] + CoA + CO2 (R10707, EC 2.3.1.180). Catalysed by 3-oxoacyl-[acyl-carrier-protein] synthase III: TM1040_0914.

[Further reactions]
Hexadecanoic acid => Palmitoyl-CoA. ATP + Hexadecanoic acid + CoA <=> AMP + Palmitoyl-CoA + Diphosphate (R01280, EC 6.2.1.3). Catalysed by long-chain-fatty-acid---CoA ligase: TM1040_0113.
Hexadecanoyl-[acp] => 3-Oxostearoyl-[acp]. Hexadecanoyl-[acp] + Malonyl-[acyl-carrier protein] <=> 3-Oxostearoyl-[acp] + Acyl-carrier protein + CO2 (R07762, EC 2.3.1.179, 2.3.1.41). Catalysed by 3-oxoacyl-[acyl-carrier-protein] synthase I: TM1040_0181; 3-oxoacyl-[acyl-carrier-protein] synthase II: TM1040_1054.
3-Oxostearoyl-[acp] => (3R)-3-Hydroxyoctadecanoyl-[acyl-carrier protein]. 3-Oxostearoyl-[acp] + NADPH + H+ <=> (3R)-3-Hydroxyoctadecanoyl-[acyl-carrier protein] + NADP+ (R07763, EC 1.1.1.100). Catalysed by 3-oxoacyl-[acyl-carrier protein] reductase: TM1040_1004, TM1040_1051, TM1040_1803.
(3R)-3-Hydroxyoctadecanoyl-[acyl-carrier protein] => (2E)-Octadecenoyl-[acp]. (3R)-3-Hydroxyoctadecanoyl-[acyl-carrier protein] <=> (2E)-Octadecenoyl-[acp] + H2O (R07764, EC 2.3.1.-, 4.2.1.-). Catalysed by 3-hydroxyacyl-[acyl-carrier-protein] dehydratase: TM1040_1405.
(2E)-Octadecenoyl-[acp] => Octadecanoyl-[acyl-carrier protein]. (2E)-Octadecenoyl-[acp] + NADH + H+ <=> Octadecanoyl-[acyl-carrier protein] + NAD+ (R07765, EC 1.3.1.9). Catalysed by enoyl-[acyl-carrier protein] reductase I: TM1040_0180, TM1040_1147.

[Modules complete in this genome]
beta-Oxidation, acyl-CoA synthesis (M00086)
Fatty acid biosynthesis, initiation (M00082)
Fatty acid biosynthesis, elongation (M00083)
beta-Oxidation (M00087)

[Related pathways]
Citrate cycle (TCA cycle)
